Glycolysis / Gluconeogenesis in Limosilactobacillus reuteri
Subsystem of Lreu_LR6 (Lactobacillus_reuteri_MM41A_GEM), a genome-scale metabolic model of Limosilactobacillus reuteri. It holds 16 reactions and 54 genes.
The model file names no subsystems; reactions are grouped by the subsystem or pathway that their identifiers have in BiGG, VMH, KEGG or MetaCyc, so a group may be only a fragment of its pathway.

- D-Glycerate 2-phosphate ⇌ H2O + Phosphoenolpyruvate in the cytosol. Enolase (EC 4.2.1.11), encoded by DKZ32_08555 or lp_1920_missing. Rhea 10164, 10165; KEGG R00658; MetaNetX MNXR97932.
- ADP + H+ + Phosphoenolpyruvate → ATP + Pyruvate in the cytosol. Pyruvate kinase (EC 2.7.1.40), encoded by b1854_missing or DKZ32_06290. Rhea 18157, 18158; KEGG R00200; MetaNetX MNXR103371.
- L-Lactate + Nicotinamide adenine dinucleotide ⇌ H+ + Nicotinamide adenine dinucleotide - reduced + Pyruvate in the cytosol. L-lactate dehydrogenase (EC 1.1.1.27), encoded by ((LLMG_RS07210_missing or LLMG_RS02010_missing or DKZ32_07945) or (DKZ32_07030 or DKZ32_07945)) or (DKZ32_01230 or DKZ32_10570 or LAR_RS03870_missing or DKZ32_05160 or LAR_RS10050_missing or DKZ32_07945 or (DKZ32_04275 and DKZ32_04280 and DKZ32_04285)). Rhea 23444, 23445; KEGG R00703; MetaNetX MNXR101040.
- Coenzyme A + Nicotinamide adenine dinucleotide + Pyruvate → Acetyl-CoA + CO2 + Nicotinamide adenine dinucleotide - reduced in the cytosol. Pyruvate dehydrogenase (EC 1.2.1.-, 1.2.1.51, 1.2.4.1, 1.8.1.4, 2.3.1.12), encoded by (DKZ32_02620 and DKZ32_02625 and DKZ32_02630 and DKZ32_02615) or (DKZ32_02615 and DKZ32_02620 and b0114_missing). Rhea 28042, 28043; KEGG R00209; MetaNetX MNXR102425. Closed in the default model.
- ATP + H2O + Pyruvate → AMP + 2 H+ + Phosphoenolpyruvate + Phosphate in the cytosol. Phosphoenolpyruvate synthase (EC 2.7.9.2), encoded by DKZ32_03615. Rhea 11364, 11365; KEGG R00199; MetaNetX MNXR103140.
- D-Glucose 1-phosphate + H2O → D-Glucose + Phosphate in the cytosol. Glucose-1-phosphatase (EC 3.1.3.10), encoded by b3885_missing or b2293_missing or DKZ32_03320. Rhea 19933, 19934; KEGG R00304; MetaNetX MNXR99844.
- ATP + D-Glucose → ADP + D-Glucose 6-phosphate + H+ in the cytosol. Hexokinase (D-glucose:ATP) (EC 2.7.1.1, 2.7.1.2), encoded by DKZ32_06875. Rhea 17825, 17826; KEGG R00299; MetaNetX MNXR100612.
- D-Glucose 6-phosphate + H2O → D-Glucose + Phosphate in the cytosol. Glucose-6-phosphate phosphatase (EC 3.1.3.58, 3.1.3.9), encoded by b3826_missing or DKZ32_06640 or b2293_missing. Rhea 16689, 16690; KEGG R00303; MetaNetX MNXR99912.
- D-Glucose 6-phosphate ⇌ D-Fructose 6-phosphate in the cytosol. Glucose-6-phosphate isomerase (EC 5.3.1.9), encoded by DKZ32_10060. MetaNetX MNXR102535.
- ATP + D-Fructose 6-phosphate ⇌ ADP + D-Fructose 1,6-bisphosphate + H+ in the cytosol. Phosphofructokinase, PfkB (EC 2.7.1.11), encoded by DKZ32_03945. Rhea 16109, 16110; MetaNetX MNXR102507.
- D-Fructose 1,6-bisphosphate ⇌ Dihydroxyacetone phosphate + Glyceraldehyde 3-phosphate in the cytosol. Fructose-bisphosphate aldolase (EC 4.1.2.13), encoded by DKZ32_03630. Rhea 14729, 14730; KEGG R01068; MetaNetX MNXR99459.
- Dihydroxyacetone phosphate ⇌ Glyceraldehyde 3-phosphate in the cytosol. Triose-phosphate isomerase (EC 5.3.1.1), encoded by DKZ32_03625 or DKZ32_10475 or DKZ32_08560. Rhea 18585, 18586; KEGG R01015; MetaNetX MNXR104918.
- Glyceraldehyde 3-phosphate + Nicotinamide adenine dinucleotide + Phosphate ⇌ 3-Phospho-D-glyceroyl phosphate + H+ + Nicotinamide adenine dinucleotide - reduced in the cytosol. Glyceraldehyde-3-phosphate dehydrogenase (EC 1.2.1.12, 1.2.1.59), encoded by LLMG_RS02785_missing or DKZ32_08570. Rhea 10300, 10301; KEGG R01061; MetaNetX MNXR100040.
- 3-Phospho-D-glycerate + ATP ⇌ 3-Phospho-D-glyceroyl phosphate + ADP in the cytosol. Phosphoglycerate kinase (EC 2.7.2.3), encoded by DKZ32_08565. Rhea 14801, 14802; KEGG R01512; MetaNetX MNXR102538.
- D-Fructose 1,6-bisphosphate + H2O → D-Fructose 6-phosphate + Phosphate in the cytosol. Fructose-bisphosphatase (EC 3.1.3.11), encoded by b2930_missing or b4232_missing or b3925_missing or DKZ32_03320. Rhea 11064, 11065; MetaNetX MNXR99465.
- D-Glycerate 2-phosphate ⇌ 3-Phospho-D-glycerate in the cytosol. Phosphoglycerate mutase (EC 5.4.2.1, 5.4.2.11, 5.4.2.12), encoded by (((DKZ32_00350 or DKZ32_01000 or LLMG_RS07955_missing) or (DKZ32_01000 or b3612_missing)) or (lp_0205_missing or lp_0900_missing or DKZ32_08540 or lp_1785_missing or DKZ32_00350 or lp_2785_missing or lp_2868_missing or DKZ32_01000 or DKZ32_04090)) or (DKZ32_03635 or DKZ32_06690 or DKZ32_00350 or DKZ32_01000 or DKZ32_04090 or LAR_RS09175_missing or DKZ32_08540). Rhea 15901, 15902; KEGG R01518; MetaNetX MNXR102547.

Genes: DKZ32_08555, lp_1920_missing, DKZ32_03630, b2930_missing, b4232_missing, b3925_missing, DKZ32_03320, b3885_missing, b2293_missing, b3826_missing, DKZ32_06640, LLMG_RS02785_missing, DKZ32_08570, DKZ32_06875, LLMG_RS07210_missing, LLMG_RS02010_missing, DKZ32_07945, DKZ32_07030, DKZ32_01230, DKZ32_10570, LAR_RS03870_missing, DKZ32_05160, LAR_RS10050_missing, DKZ32_04275, DKZ32_04280, DKZ32_04285, DKZ32_02620, DKZ32_02625, DKZ32_02630, DKZ32_02615, b0114_missing, DKZ32_03945, DKZ32_10060, DKZ32_08565, DKZ32_00350, DKZ32_01000, LLMG_RS07955_missing, b3612_missing, lp_0205_missing, lp_0900_missing, DKZ32_08540, lp_1785_missing, lp_2785_missing, lp_2868_missing, DKZ32_04090, DKZ32_03635, DKZ32_06690, LAR_RS09175_missing, DKZ32_03615, b1854_missing, DKZ32_06290, DKZ32_03625, DKZ32_10475, DKZ32_08560